Model Exported from COBRA Toolbox (saranicolesousa/Project): Amino acids and related molecules
Organism: Lactiplantibacillus plantarum WCFS1
6 reactions and 7 genes.
The model file names no subsystems; reactions are grouped by the subsystem or pathway that their identifiers have in BiGG, VMH, KEGG or MetaCyc, so a group may be only a fragment of its pathway.

1. phosphoribosyl AMP cyclohydrolase, EC 3.5.4.19
   H2O + H + 1 5 Phosphoribosyl AMP => 1 5 Phosphoribosyl 5 5 phosphoribosylamino methylideneaminoimidazole 4 carboxamide  (cytosol)
   Genes: COBRAProtein124

2. histidinol phosphate transaminase, EC 2.6.1.9
   L Glutamate + 3 Imidazol 4 yl 2 oxopropyl phosphate => 2 Oxoglutarate + H + L Histidinol phosphate  (cytosol)
   Genes: COBRAProtein163

3. formylmethionine deformylase, EC 3.5.1.31
   N Formyl L methionine + H2O => Formate + L Methionine  (cytosol)
   Genes: COBRAProtein600 or COBRAProtein599

4. ornithine transacetylase, EC 2.3.1.35
   N2 Acetyl L ornithine + L Glutamate <=> N Acetyl L glutamate + L Ornithine  (cytosol)
   Genes: COBRAProtein409

5. apolipoprotein N acyl transferase, EC 2.3.1.-, 2.3.1.89
   Acetyl CoA + H2O + 2 3 4 5 Tetrahydrodipicolinate <=> N Acetyl L 2 amino 6 oxopimelate + CoA  (cytosol)
   Genes: COBRAProtein269

6. 3 hydroxyisobutyrate dehydrogenase
   3 Hydroxy 2 methylpropanoate + NAD+ => 2 Methyl 3 oxopropanoate + H + Nicotinamide adenine dinucleotide reduced  (cytosol)
   Genes: COBRAProtein584